iHsaEC21_clean (MSBIDynamics/HMPV-Host-VBOF): aerobic respiration I (cytochrome c)
Organism: an organism or community that the file does not name
4 reactions and 82 genes.
The model file names no subsystems; reactions are grouped by the subsystem or pathway that their identifiers have in BiGG, VMH, KEGG or MetaCyc, so a group may be only a fragment of its pathway.

1. NADH-DEHYDROG-A-RXN (NADH_45_DEHYDROG_45_A_45_RXN), EC 7.1.1.2
   a ubiquinone ⇌ an ubiquinol  (CCO-MIT-IMEM)
   Genes: NDUFS4 or NDUFC2-KCTD14 or NDUFS5 or ND1 or ND3 or ND4 or ND6 or NDUFS3 or NDUFA11 or NDUFAF2 or NDUFB11 or NDUFAF1 or NDUFAF4 or NDUFV3 or NDUFA6 or NDUFA1 or HS17235 or NDUFA12 or NDUFA3 or NDUFA13 or NDUFB7 or NDUFA7 or NDUFS7 or NDUFA11 or NDUFV2 or HS16463 or NDUFB10 or NDUFB1 or HS16828 or HS17072 or NDUFA9 or NDUFC2 or NDUFS8 or NDUFV1 or HS16135 or HS17481 or NDUFB8 or NDUFA8 or NDUFB6 or NDUFB9 or NDUFB2 or HS16080 or NDUFA5 or HS15241 or HS13575 or NDUFA2 or HS15997 or NDUFC1 or HS13127 or NDUFB5 or NDUFB4 or HS14053 or NDUFA10 or HS17222 or NDUFS1 or NDUFB3 or HS16554 or NDUFS2 or HS13941 or MT-ND6 or MT-ND5 or MT-ND4L or MT-ND4 or MT-ND3 or MT-ND2 or MT-ND1 or DHODH

2. NQOR-RXN (NQOR_45_RXN), EC 1.6.5.2
   an electron-transfer quinone [CCO-CYTOSOL] + NAD(P)H [CCO-IN] ⇌ an electron-transfer quinol [CCO-CYTOSOL] + NAD(P)+ [CCO-IN]
   Genes: CRYZL1 or CBR4 or TP53I3 or CRYZ or NQO1 or NQO2

3. 1.10.2.2-RXN (1_46_10_46_2_46_2_45_RXN), EC 7.1.1.8
   2 an oxidized c-type cytochrome [CCO-OUT] + an ubiquinol [CCO-CYTOSOL] ⇌ 2 a reduced c-type cytochrome [CCO-OUT] + a ubiquinone [CCO-CYTOSOL]
   Genes: UQCR11 and UQCR10 and UQCRQ and UQCRB and UQCRH and UQCRC2 and UQCRC1 and UQCRFS1 and CYC1 and MT-CYB

4. CYTOCHROME-C-OXIDASE-RXN (CYTOCHROME_45_C_45_OXIDASE_45_RXN), EC 7.1.1.9
   4 a reduced c-type cytochrome [CCO-OUT] + oxygen [CCO-IN] ⇌ 4 an oxidized c-type cytochrome [CCO-OUT] + 2 H2O [CCO-IN]